pfal_T (Chenmengpin/computational-biology): Aminosugar Metabolism
Organism: Plasmodium falciparum 3D7
8 reactions and 5 genes.

reaction | equation | compartment | EC | gene rule | PMID
HEX1: hexokinase (D-glucose:ATP) | ATP + D-Glucose → ADP + D-Glucose6-phosphate + H+ | cytosol | 2.7.1.1, 2.7.1.2 | HK | -
HEX10: hexokinase (D-glucosamine:ATP) | ATP + D-Glucosamine → ADP + D-Glucosamine6-phosphate + H+ | cytosol | 2.7.1.1, 2.7.1.8 | HK | -
ACGAM6PS: N-acetylglucosamine-6-phosphate synthase | Acetyl-CoA + D-Glucosamine6-phosphate ⇌ N-Acetyl-D-glucosamine6-phosphate + CoenzymeA + H+ | cytosol | 2.3.1.4 | - | -
ACGAMPM: phosphoacetylglucosamine mutase | N-Acetyl-D-glucosamine6-phosphate ⇌ N-Acetyl-D-glucosamine1-phosphate | cytosol | 5.4.2.3 | PAGM | -
UAGDP: UDP-N-acetylglucosamine diphosphorylase | N-Acetyl-D-glucosamine1-phosphate + H+ + UTP → Diphosphate + UDP-N-acetyl-D-glucosamine | cytosol | 2.7.7.23 | PF3D7_1343600 or PF3D7_0517500 | -
HEX4: hexokinase (D-mannose:ATP) | ATP + D-Mannose → ADP + H+ + D-Mannose6-phosphate | cytosol | 2.7.1.1, 2.7.1.7 | HK | -
HEX7: hexokinase (D-fructose:ATP) | ATP + D-Fructose → ADP + D-Fructose6-phosphate + H+ | cytosol | 2.7.1.1, 2.7.1.4 | HK | -
GF6PTA: glutamine-fructose-6-phosphate transaminase | D-Fructose6-phosphate + L-Glutamine → D-Glucosamine6-phosphate + L-Glutamate | cytosol | 2.6.1.16 | GFPT | -

Genes: PAGM, GFPT, HK, PF3D7_1343600, PF3D7_0517500